One subsystem of iHsaEC21 (MSBIDynamics/HMPV-Host-VBOF), a genome-scale metabolic model of an organism or community that the file does not name: 3 reactions and 2 genes.
The model file names no subsystems; reactions are grouped by the subsystem or pathway that their identifiers have in BiGG, VMH, KEGG or MetaCyc, so a group may be only a fragment of its pathway.

- 3',5'-diiodothyronine + a reduced unknown electron carrier <-> an oxidized unknown electron carrier + 3'-monoiodothyronine + iodide + H+ in the CCO-CYTOSOL. RXN-12037 (EC 1.21.99.4), encoded by DIO1 or DIO2.
- 3,3',5'-triiodo-L-thyronine + a reduced unknown electron carrier <-> an oxidized unknown electron carrier + 3,3'-diiodothyronine + iodide + H+ in the CCO-CYTOSOL. RXN-10604 (EC 1.21.99.4), encoded by DIO1 or DIO2.
- L-thyroxine + a reduced unknown electron carrier <-> 3,5,3'-triiodo-L-thyronine + iodide + an oxidized unknown electron carrier + H+ in the CCO-CYTOSOL. THYROXINE-DEIODINASE-RXN (EC 1.21.99.4), encoded by DIO2 or DIO1. Rhea 19747; KEGG R03734.

Genes: DIO1, DIO2

Subsystem: thyroid hormone metabolism I (via deiodination)